Cysteine Metabolism in an organism or community that the file does not name
Subsystem of NparisiiERTm3 (maureencarey/paradigm), a genome-scale metabolic model of an organism or community that the file does not name. It holds 4 reactions and 7 genes.
The model file names no subsystems; reactions are grouped by the subsystem or pathway that their identifiers have in BiGG, VMH, KEGG or MetaCyc, so a group may be only a fragment of its pathway.

1. Alanyl aminopeptidase (cys-gly), EC 3.4.13.18, 3.4.11.23, 3.4.13.-, 3.4.11.1, 3.4.11.2
   Cys Gly + H2O → L-Cysteine + Glycine  (cytosol)
   Genes: NEQG_00949-t26_1-p1 or NEQG_01698-t26_1-p1

2. 3',5'-bisphosphate nucleotidase, EC 3.1.3.7, 3.1.3.97
   H2O + Adenosine 3',5'-bisphosphate → AMP + Phosphate  (cytosol)
   Genes: NEQG_00153-t26_1-p1

3. Sulfate adenyltransferase, EC 2.7.7.4
   ATP + GTP + H2O + Sulfate → Adenosine 5'-phosphosulfate + GDP + Phosphate + Diphosphate  (cytosol)
   Genes: NEQG_00378-t26_1-p1 or NEQG_01313-t26_1-p1 or NEQG_01543-t26_1-p1

4. O-acetyl-L-serine sulfhydrylase, EC 2.5.1.47
   O-Acetyl-L-serine + Thiosulfate → Acetate + S-Sulfo-L-cysteine  (cytosol)
   Genes: NEQG_00862-t26_1-p1

Genes: NEQG_00949-t26_1-p1, NEQG_01698-t26_1-p1, NEQG_00153-t26_1-p1, NEQG_00378-t26_1-p1, NEQG_01313-t26_1-p1, NEQG_01543-t26_1-p1, NEQG_00862-t26_1-p1